One subsystem of Generated from BioCyc Pathway/Genome Database (SMRUCC/GCModeller), a genome-scale metabolic model of an organism or community that the file does not name: 3 reactions and 4 genes.

- maltotriose + H2O → maltose + D-glucopyranose in the CCO-CYTOSOL. Maltodextrin glucosidase (maltotriose) (EC 3.2.1.20), encoded by (XC_1002) or (XC_1642) or (XC_1645).
- maltotriose + maltose → maltotetraose + D-glucopyranose in the CCO-CYTOSOL. Amylomaltase (maltotriose) (EC 2.4.1.25), encoded by XC_0424.
- maltotetraose + phosphate → maltotriose + alpha-D-glucose 1-phosphate in the CCO-CYTOSOL. RXN0-5182 (EC 2.4.1.1), no gene assigned.

Subsystem: glycogen degradation I